Pathway: Galactose metabolism - Devosia sp. MC521
KEGG pathway devo00052
Organism: Devosia sp. MC521 (Prokaryotes > Bacteria > Alphaproteobacteria > Devosia)
Derived from the reference map by orthology, which does not show that the pathway is active here.
Class: Metabolism > Carbohydrate metabolism

## Galactonate degradation, De Ley-Doudoroff pathway, galactonate => glycerate-3P (module M00552, complete in this genome)
1) D-Galactonate => 2-Dehydro-3-deoxy-D-galactonate. D-Galactonate <=> 2-Dehydro-3-deoxy-D-galactonate + H2O (R03033, EC 4.2.1.6). Catalysed by galactonate dehydratase: H4N61_08600.
2) 2-Dehydro-3-deoxy-D-galactonate => 2-Dehydro-3-deoxy-6-phospho-D-galactonate. ATP + 2-Dehydro-3-deoxy-D-galactonate <=> ADP + 2-Dehydro-3-deoxy-6-phospho-D-galactonate (R03387, EC 2.7.1.58). Catalysed by 2-dehydro-3-deoxygalactonokinase: H4N61_07795.
3) 2-Dehydro-3-deoxy-6-phospho-D-galactonate => D-Glyceraldehyde 3-phosphate. 2-Dehydro-3-deoxy-6-phospho-D-galactonate <=> Pyruvate + D-Glyceraldehyde 3-phosphate (R01064, EC 4.1.2.21). Catalysed by 2-dehydro-3-deoxyphosphogalactonate aldolase: H4N61_07790.
4) D-Glyceraldehyde 3-phosphate => 3-Phospho-D-glyceroyl phosphate. D-Glyceraldehyde 3-phosphate + Orthophosphate + NAD+ <=> 3-Phospho-D-glyceroyl phosphate + NADH + H+ (R01061, EC 1.2.1.12). Catalysed by glyceraldehyde 3-phosphate dehydrogenase (phosphorylating): gap (H4N61_13970).
5) 3-Phospho-D-glyceroyl phosphate => 3-Phospho-D-glycerate. ATP + 3-Phospho-D-glycerate <=> ADP + 3-Phospho-D-glyceroyl phosphate (R01512, EC 2.7.2.3). Catalysed by phosphoglycerate kinase: H4N61_13980.

## UDP-Galf biosynthesis, UDP-Glc => UDP-Galf (module M01004, complete in this genome)
1) UDP-glucose <=> UDP-alpha-D-galactose (R00291, EC 5.1.3.2). Catalysed by UDP-glucose 4-epimerase: galE (H4N61_17525).
2) UDP-alpha-D-galactose <=> UDP-alpha-D-galactofuranose (R00505, EC 5.4.99.9). Catalysed by UDP-galactopyranose mutase: glf (H4N61_10690).

## Further reactions
- D-Galactose => D-Galactono-1,4-lactone. D-Galactose + NAD+ <=> D-Galactono-1,4-lactone + NADH + H+ (R01094, EC 1.1.1.48). Catalysed by D-galactose 1-dehydrogenase: H4N61_00675.
- D-Galactose => D-Galactono-1,4-lactone. D-Galactose + NADP+ <=> D-Galactono-1,4-lactone + NADPH + H+ (R01097, EC 1.1.1.48). Catalysed by D-galactose 1-dehydrogenase: H4N61_00675.
- Galactan => D-Galactose. Galactan + H2O <=> D-Galactose + Galactan (R01105, EC 3.2.1.23). Catalysed by beta-galactosidase: H4N61_07780.
- alpha-D-Galactosyl-(1->3)-1D-myo-inositol <=> D-Galactose + myo-Inositol. alpha-D-Galactosyl-(1->3)-1D-myo-inositol + H2O <=> myo-Inositol + D-Galactose (R01194, EC 3.2.1.22). Catalysed by alpha-galactosidase: H4N61_03515, H4N61_12865.
- Raffinose => Sucrose. Raffinose + H2O <=> D-Galactose + Sucrose (R01103, EC 3.2.1.22). Catalysed by alpha-galactosidase: H4N61_03515, H4N61_12865.
- Sucrose => D-Glucose + D-Fructose. Sucrose + H2O <=> D-Fructose + D-Glucose (R00801, EC 3.2.1.20). Catalysed by alpha-glucosidase: H4N61_01940.
- Melibiose => D-Galactose + D-Glucose. Melibiose + H2O <=> D-Galactose + D-Glucose (R01101, EC 3.2.1.22). Catalysed by alpha-galactosidase: H4N61_03515, H4N61_12865.
- Stachyose => D-Galactose + Raffinose. Stachyose + H2O <=> Raffinose + D-Galactose (R03634, EC 3.2.1.22). Catalysed by alpha-galactosidase: H4N61_03515, H4N61_12865.
- D-Gal alpha 1->6D-Gal alpha 1->6D-Glucose => Melibiose + D-Galactose. D-Gal alpha 1->6D-Gal alpha 1->6D-Glucose + H2O <=> D-Galactose + Melibiose (R05549, EC 3.2.1.22). Catalysed by alpha-galactosidase: H4N61_03515, H4N61_12865.
- D-Glucose 1-phosphate <=> UDP-glucose. UTP + D-Glucose 1-phosphate <=> Diphosphate + UDP-glucose (R00289, EC 2.7.7.9). Catalysed by UTP--glucose-1-phosphate uridylyltransferase: galU (H4N61_17530).
- D-Glucose 1-phosphate <=> alpha-D-Glucose 6-phosphate (R00959, EC 5.4.2.2). Catalysed by phosphoglucomutase: H4N61_12130.
- 3-beta-D-Galactosyl-sn-glycerol <=> Glycerol + D-Galactose. 3-beta-D-Galactosyl-sn-glycerol + H2O <=> D-Galactose + Glycerol (R01104, EC 3.2.1.22). Catalysed by alpha-galactosidase: H4N61_03515, H4N61_12865.
- Epimelibiose <=> D-Mannose + D-Galactose. Epimelibiose + H2O <=> D-Mannose + D-Galactose (R01329, EC 3.2.1.22). Catalysed by alpha-galactosidase: H4N61_03515, H4N61_12865.
- Melibiitol <=> D-Sorbitol + D-Galactose. Melibiitol + H2O <=> D-Sorbitol + D-Galactose (R02926, EC 3.2.1.22). Catalysed by alpha-galactosidase: H4N61_03515, H4N61_12865.

## Modules complete in this genome
- Galactonate degradation, De Ley-Doudoroff pathway, galactonate => glycerate-3P (M00552)
- UDP-Galf biosynthesis, UDP-Glc => UDP-Galf (M01004)
